One subsystem of 821.4651 (emmamglass/PATHGENN), a genome-scale metabolic model of Phocaeicola vulgatus: 4 reactions and 5 genes.
The model file names no subsystems; reactions are grouped by the subsystem or pathway that their identifiers have in BiGG, VMH, KEGG or MetaCyc, so a group may be only a fragment of its pathway.
The model names genes by KEGG entries, such as bvu:BVU_0871. These are probably homologs, not this organism's own genes.

reaction | equation | compartment | EC | gene rule | PMID
Glutamate Racemase | L-Glutamate <=> D-Glutamate | cytosol | 5.1.1.3 | bvu:BVU_0871 | -
UDP-N-acetylmuramoyl-L-alanine:D-glutamate ligase(ADP-forming) | UDP-N-acetylmuramoyl-L-alanine + ATP + D-Glutamate => UDP-N-acetylmuramoyl-L-alanyl-D-glutamate + ADP + Phosphate + H+ | cytosol | 6.3.2.9 | bvu:BVU_1399 | -
D-Glutamine amidohydrolase | D-Glutamine + H2O => NH3 + D-Glutamate | cytosol | 3.5.1.2, 3.5.1.35, 3.5.1.38 | bvu:BVU_1414 or bvu:BVU_3896 | -
UDP-N-acetylmuramate:L-alanine ligase (ADP-forming) | ATP + L-Alanine + UDP-MurNAc => ADP + Phosphate + H+ + UDP-N-acetylmuramoyl-L-alanine | cytosol | 6.3.2.8 | bvu:BVU_1396 | -

Genes: bvu:BVU_0871, bvu:BVU_1414, bvu:BVU_3896, bvu:BVU_1399, bvu:BVU_1396

Subsystem: D-Glutamine and D-glutamate metabolism